One subsystem of iCN718 strain model 470.3357, a genome-scale metabolic model of Acinetobacter baumannii strain 470.3357: 7 reactions and 10 genes.

reaction | equation | compartment | EC | gene rule | PMID
D-Glyceraldehyde dehydrogenase | D-Glyceraldehyde + H2O + Nicotinamide adenine dinucleotide <=> (R)-Glycerate + 2 H+ + Nicotinamide adenine dinucleotide - reduced | cytosol | 1.2.1.3 | ABAYE1028 or ABAYE1460 or ABAYE2333 or ABAYE2837 | -
Glycerate kinase | ATP C10H12N5O13P3 + (R)-Glycerate <=> 3-Phospho-D-glycerate + ADP C10H12N5O10P2 + H+ | cytosol | 2.7.1.31 | ABAYE0849 | -
Glycerol kinase | ATP C10H12N5O13P3 + Glycerol => ADP C10H12N5O10P2 + Glycerol 3-phosphate + H+ | cytosol | 2.7.1.30 | ABAYE0816 | -
G3PA | Acetyl-CoA + Glycerol 3-phosphate => 1-acyl-sn-glycerol 3-phosphate + Coenzyme A | cytosol | - | ABAYE0397 | -
TRILIP | Triacylglycerol => 1,2-Diacyl-sn-glycerol (dihexadecanoyl, n-C16:0) + 0.041 Beta hydroxy dodecanoic acid + 0.015 Decanoic acid + 0.048 Dodecanoic acid + 0.017 Heptadecanoic acid + 0.016 Heptadecenoic acid + 0.281 Hexadecanoic acid + 0.192 Hexadecenoic acid + 0.008 Octadecanoic acid + 0.375 Octadecenoic acid + 0.003 Pentadecanoic acid + 0.003 Tetradecanoic acid | cytosol | - | ABAYE0325 or ABAYE2810 | -
DILIP | 1,2-Diacyl-sn-glycerol (dihexadecanoyl, n-C16:0) => Acylglycerol + 0.041 Beta hydroxy dodecanoic acid + 0.015 Decanoic acid + 0.048 Dodecanoic acid + 0.017 Heptadecanoic acid + 0.016 Heptadecenoic acid + 0.281 Hexadecanoic acid + 0.192 Hexadecenoic acid + 0.008 Octadecanoic acid + 0.375 Octadecenoic acid + 0.003 Pentadecanoic acid + 0.003 Tetradecanoic acid | cytosol | - | ABAYE0325 or ABAYE2810 | -
BIWLIP | Coenzyme A + Triacylglycerol => 1,2-Diacyl-sn-glycerol (dihexadecanoyl, n-C16:0) + 0.041 Beta hydroxy dodecanoic acid + 0.015 Decanoic acid + 0.048 Dodecanoic acid + 0.017 Heptadecanoic acid + 0.016 Heptadecenoic acid + 0.281 Hexadecanoic acid + 0.192 Hexadecenoic acid + 0.008 Octadecanoic acid + 0.375 Octadecenoic acid + 0.003 Pentadecanoic acid + 0.003 Tetradecanoic acid | cytosol | - | ABAYE0708 | -

Subsystem: Glycerolipid metabolism